pyrimidine deoxyribonucleotides dephosphorylation in Brevundimonas naejangsanensis
Subsystem of Brevundimonas-naejangsanensis (paromita98/RECONSTRUCTION-OF-GENOME-SCALE-METABOLIC-MODEL), a genome-scale metabolic model of Brevundimonas naejangsanensis. It holds 15 reactions.

1. NAD+ phosphohydrolase (rxn00076_c0), EC 3.6.1.9, 3.6.1.19
   H2O + NAD => 2 H+ + AMP + Nicotinamide ribonucleotide  (cytosol)

2. FAD nucleotidohydrolase (rxn00121_c0), EC 3.6.1.9, 3.6.1.19
   H2O + FAD => 2 H+ + AMP + FMN  (cytosol)

3. UDP-glucose glucophosphohydrolase (rxn00212_c0), EC 3.6.1.9, 3.6.1.19
   H2O + UDP-glucose => 2 H+ + UMP + Glucose-1-phosphate  (cytosol)

4. GTP diphosphohydrolase (diphosphate-forming) (rxn00301_c0), EC 3.6.1.9, 3.6.1.19
   H2O + GTP => PPi + 2 H+ + GMP  (cytosol)

5. 3'-phosphoadenylyl-sulfate sulfohydrolase (rxn00359_c0), EC 3.6.1.9, 3.6.1.19
   H2O + 3-phosphoadenylylsulfate => 2 H+ + Adenosine 3-5-bisphosphate + Sulfate  (cytosol)

6. Uridine triphosphate pyrophosphohydrolase (rxn00463_c0), EC 3.6.1.9, 3.6.1.19
   H2O + UTP => PPi + 2 H+ + UMP  (cytosol)

7. Inosine 5'-triphosphate pyrophosphohydrolase (rxn00514_c0), EC 3.6.1.9, 3.6.1.19
   H2O + ITP => PPi + 2 H+ + IMP  (cytosol)

8. 2'-Deoxyguanosine 5'-triphosphate diphosphohydrolase (rxn01351_c0), EC 3.6.1.9, 3.6.1.19
   H2O + dGTP => PPi + 2 H+ + dGMP  (cytosol)

9. dUTP nucleotidohydrolase (rxn01519_c0), EC 3.6.1.9, 3.6.1.19
   H2O + dUTP => PPi + 2 H+ + dUMP  (cytosol)

10. XTP pyrophosphohydrolase (rxn01962_c0), EC 3.6.1.9, 3.6.1.19
   H2O + XTP => PPi + 2 H+ + XMP  (cytosol)

11. Deamino-NAD+ nucleotidohydrolase (rxn02154_c0), EC 3.6.1.9, 3.6.1.19
   H2O + Deamido-NAD => 2 H+ + AMP + Nicotinate ribonucleotide  (cytosol)

12. Dephospho-CoA nucleotidohydrolase (rxn02176_c0), EC 3.6.1.9, 3.6.1.19
   H2O + Dephospho-CoA => 2 H+ + AMP + Phosphopantetheine  (cytosol)

13. 2'-Deoxyinosine-5'-triphosphate pyrophosphohydrolase (rxn02518_c0), EC 3.6.1.9, 3.6.1.19
   H2O + dITP => PPi + 2 H+ + dIMP  (cytosol)

14. Dinucleotide nucleotidohydrolase (rxn05763_c0), EC 3.6.1.9, 3.6.1.19
   H2O + Dinucleotide => 2 Mononucleotide  (cytosol)

15. inosine triphosphate pyrophosphatase (rxn11771_c0), EC 3.6.1.9, 3.6.1.19
   H2O + 6-Thioinosine-5'-triphosphate => PPi + H+ + 6-Thioinosine 5'-monophosphate  (cytosol)